panAcinetobacter_junii (opencobra/cobratoolbox): Heme synthesis
Organism: Acinetobacter junii SH205
9 reactions and 8 genes.

- Fe2+ + Protoporphyrin -> 2 H+ + Protoheme in the cytosol. Ferrochelatase, Cytosol, encoded by 575587.3.peg.2441.
- Farnesyl diphosphate + H2O + Protoheme -> Heme O + Diphosphate in the cytosol. Heme O synthase (EC 2.5.1.-), encoded by 575587.3.peg.443.
- L-Glutamate 1-semialdehyde <-> 5-Amino-4-oxopentanoate in the cytosol. glutamate-1-semialdehyde aminotransferase (EC 5.4.3.8), encoded by 575587.3.peg.286.
- 2 5-Amino-4-oxopentanoate -> 2 H2O + H+ + Porphobilinogen in the cytosol. Porphobilinogen Synthase (EC 4.2.1.24), encoded by 575587.3.peg.1523.
- H2O + 4 Porphobilinogen -> Hydroxymethylbilane + 4 Ammonium in the cytosol. Hydroxymethylbilane Synthase (EC 2.5.1.61, 4.3.1.8), encoded by 575587.3.peg.2327.
- Hydroxymethylbilane -> H2O + Uroporphyrinogen III in the cytosol. Uroporphyrinogen-Iii Synthase (EC 4.2.1.75), encoded by 575587.3.peg.2328.
- 4 H+ + Uroporphyrinogen III -> 4 CO2 + Coproporphyrinogen III in the cytosol. Uroporphyrinogen Decarboxylase (Uroporphyrinogen Iii) (EC 4.1.1.37), encoded by 575587.3.peg.361.
- Coproporphyrinogen III + 2 H+ + O2 -> 2 CO2 + 2 H2O + Protoporphyrinogen IX in the cytosol. Coproporphyrinogen Oxidase (O2 Required) (EC 1.3.3.3), encoded by 575587.3.peg.2080.
- UroporphyrinogenI + 4 H+ -> 4 CO2 + Coproporphyrinogen I in the cytosol. uroporphyrinogen decarboxylase (uroporphyrinogen I), encoded by 575587.3.peg.361.